Naphthalene degradation in Escherichia coli DEC6C
Subsystem of AGORA2 Escherichia coli DEC6C, a genome-scale metabolic model of Escherichia coli DEC6C, version 2.01. It holds 5 reactions and 5 genes.

reaction | equation | compartment | EC | gene rule | PMID
HSNOOX: salicylate,NADH:oxygen oxidoreductase | 4-Hydroxymethylsalicylate + 2 proton + Nicotinamide adenine dinucleotide - reduced + O2 -> 4-Hydroxymethylcatechol + Carbon dioxide + Water + Nicotinamide adenine dinucleotide | cytosol | 1.14.13.1 | WP_000170151.1 | -
MCREAOOX: salicylate,NADH:oxygen oxidoreductase | 2 proton + m-Cresotic acid + Nicotinamide adenine dinucleotide - reduced + O2 -> 4-Methylcatechol + Carbon dioxide + Water + Nicotinamide adenine dinucleotide | cytosol | 1.14.13.1 | WP_000170151.1 | -
NP2MSUCCS: Spore photoproduct lyase (EC 4.1.99.-) | 2-Methylnaphthalene + Fumarate -> Naphthyl-2-methyl-succinic acid | cytosol | 4.1.99.- | WP_001076997.1 | -
SNCOAT: Acetyl-CoA:acetoacetyl-CoA transferase, alpha subunit (EC 2.8.3.8) | Naphthyl-2-methyl-succinic acid + Succinyl-CoA <-> Naphthyl-2-methyl-succinyl-CoA + Succinate | cytosol | 2.8.3.- | (ECDEC6C_RS14590 or ECDEC6C_RS10520) and (ECDEC6C_RS14595 or ECDEC6C_RS10520) | -
SNOOX: salicylate,NADH:oxygen oxidoreductase | 3-Methylsalicylate + 2 proton + Nicotinamide adenine dinucleotide - reduced + O2 -> 3-Methylcatechol + Carbon dioxide + Water + Nicotinamide adenine dinucleotide | cytosol | 1.14.13.1 | WP_000170151.1 | -

Genes: WP_000170151.1, WP_001076997.1, ECDEC6C_RS14590, ECDEC6C_RS10520, ECDEC6C_RS14595